A KEGG organism pathway
Organism: Streptacidiphilus sp. PB12-B1b (Prokaryotes > Bacteria > Actinomycetota > Kitasatosporales)
The steps and any description are KEGG's general ones. This genome's genes are matched to them by orthology.
Only part of this genome's gene assignments is listed here.

[Reactions]
- 4-Aminobutanoate <=> Succinate semialdehyde. 4-Aminobutanoate + 2-Oxoglutarate <=> Succinate semialdehyde + L-Glutamate (R01648, EC 2.6.1.19). Catalysed by 4-aminobutyrate aminotransferase / (S)-3-amino-2-methylpropionate transaminase / 5-aminovalerate transaminase: gabT (GXW83_27155).
- L-Glutamate <=> Ammonia + 2-Oxoglutarate. L-Glutamate + NADP+ + H2O <=> 2-Oxoglutarate + Ammonia + NADPH + H+ (R00248, EC 1.4.1.13). Catalysed by glutamate synthase (NADPH) large chain: gltB (GXW83_09610).
- L-Glutamine + 2-Oxoglutarate => L-Glutamate. 2 L-Glutamate + NADP+ <=> L-Glutamine + 2-Oxoglutarate + NADPH + H+ (R00114, EC 1.4.1.13). Catalysed by glutamate synthase (NADPH) large chain: gltB.
- L-Glutamine => Ammonia + L-Glutamate. L-Glutamine + H2O <=> L-Glutamate + Ammonia (R00256, EC 6.3.5.5). Catalysed by carbamoyl-phosphate synthase large subunit: carB (GXW83_10380); carbamoyl-phosphate synthase small subunit: carA (GXW83_10375).
- L-Glutamine => Carbamoyl phosphate. 2 ATP + L-Glutamine + HCO3- + H2O <=> 2 ADP + Orthophosphate + L-Glutamate + Carbamoyl phosphate (R00575, EC 6.3.5.5). Catalysed by carbamoyl-phosphate synthase large subunit: carB; carbamoyl-phosphate synthase small subunit: carA.
- L-Glutamine => D-Glucosamine 6-phosphate. L-Glutamine + D-Fructose 6-phosphate <=> L-Glutamate + D-Glucosamine 6-phosphate (R00768, EC 2.6.1.16). Catalysed by glutamine---fructose-6-phosphate transaminase (isomerizing): glmS (GXW83_11200).
- N-(L-Arginino)succinate => Fumarate. N-(L-Arginino)succinate <=> Fumarate + L-Arginine (R01086, EC 4.3.2.1). Catalysed by argininosuccinate lyase: argH (GXW83_12065).

The pathway described above: Alanine, aspartate and glutamate metabolism - Streptacidiphilus sp. PB12-B1b
KEGG pathway stpz00250
Class: Metabolism > Amino acid metabolism
